Nicotinate and nicotinamide metabolism in Enterobacter roggenkampii (metagenomic species pangenome msp_0209)
Subsystem of Gut microbiome atlas model msp_0209, a genome-scale metabolic model of Enterobacter roggenkampii (metagenomic species pangenome msp_0209). It holds 16 reactions.
The model file names no subsystems; reactions are grouped by the subsystem or pathway that their identifiers have in BiGG, VMH, KEGG or MetaCyc, so a group may be only a fragment of its pathway.

- ATP + NAD -> NADP + ADP in the cytosol. ATP:NAD+ 2'-phosphotransferase (EC 2.7.1.23), no gene assigned.
- ATP + Nicotinamide ribonucleotide <-> NAD + PPi in the cytosol. ATP:nicotinamide-nucleotide adenylyltransferase (EC 2.7.7.1, 2.7.7.18), no gene assigned.
- O2 + L-Aspartate -> H2O2 + H+ + Iminoaspartate in the cytosol. L-aspartate oxidase (EC 1.4.3.16), no gene assigned.
- Glycerone-phosphate + Iminoaspartate -> 2 H2O + Phosphate + H+ + Quinolinate in the cytosol. quinolinate synthase (EC 2.5.1.72), no gene assigned.
- CO2 + PPi + Nicotinate ribonucleotide <-> 2 H+ + PRPP + Quinolinate in the cytosol. Nicotinate-nucleotide:pyrophosphate phosphoribosyltransferase (EC 2.4.2.19), no gene assigned.
- PPi + Nicotinate ribonucleotide <-> H+ + PRPP + Niacin in the cytosol. Nicotinate D-ribonucleotide:pyrophosphate phosphoribosyltransferase (EC 2.4.2.11), no gene assigned.
- Phosphate + Nicotinate D-ribonucleoside <-> Niacin + Ribose 1-phosphate in the cytosol. Nicotinate D-ribonucleoside:orthophosphate ribosyltransferase (EC 2.4.2.1), no gene assigned.
- Phosphate + N-Ribosylnicotinamide <-> Nicotinamide + Ribose 1-phosphate in the cytosol. N-Ribosylnicotinamide:orthophosphate ribosyltransferase (EC 2.4.2.1), no gene assigned.
- H2O + Nicotinamide -> NH3 + Niacin in the cytosol. Nicotinamide amidohydrolase (EC 3.5.1.19), no gene assigned.
- NADPH + H+ + 6-Hydroxynicotinate -> H2O + NADP + Niacin in the cytosol. nicotinate:NADP+ 6-oxidoreductase (hydroxylating) (EC 1.17.1.5), no gene assigned.
- H2O + Nicotinamide ribonucleotide -> NH3 + Nicotinate ribonucleotide in the cytosol. Nicotinamide-D-ribonucleotide amidohydrolase (EC 3.5.1.42), no gene assigned.
- ATP + Nicotinate ribonucleotide <-> PPi + Deamido-NAD in the cytosol. ATP:nicotinamide-nucleotide adenylyltransferase (EC 2.7.7.1, 2.7.7.18), no gene assigned.
- H2O + ATP + L-Glutamine + Deamido-NAD -> NAD + PPi + AMP + L-Glutamate in the cytosol. Deamido-NAD+:L-glutamine amido-ligase (AMP-forming) (EC 6.3.5.1), no gene assigned.
- H2O + Nicotinate ribonucleotide -> Phosphate + H+ + Nicotinate D-ribonucleoside in the cytosol. Nicotinate D-ribonucleotide phosphohydrolase (EC 3.1.3.5), no gene assigned.
- H2O + Nicotinamide ribonucleotide -> Phosphate + H+ + N-Ribosylnicotinamide in the cytosol. Nicotinamide ribonucleotide phosphohydrolase (EC 3.1.3.5), no gene assigned.
- 2,3-Dimethylmalate <-> H2O + Dimethylmaleic acid in the cytosol. 2,3-Dimethylmalate hydro-lyase (EC 4.2.1.85), no gene assigned.